One subsystem of AGORA2 Acinetobacter baumannii ABNIH6, a genome-scale metabolic model of Acinetobacter baumannii ABNIH6, version 2.01: 154 reactions and 109 genes.

1. Demand for ATP, Cytosolic
   ATP + H2O => ADP + H+ + phosphate  (cytosol)

2. DNA replication
   => DNA replication  (cytosol)
   Genes: Acinetobacter_baumannii_ABNIH6__.RAST.CDS.503 and Acinetobacter_baumannii_ABNIH6__.RAST.CDS.991 and Acinetobacter_baumannii_ABNIH6__.RAST.CDS.79 and unknown gene and Acinetobacter_baumannii_ABNIH6__.RAST.CDS.1121 and Acinetobacter_baumannii_ABNIH6__.RAST.CDS.3637 and unknown gene and Acinetobacter_baumannii_ABNIH6__.RAST.CDS.3490 and Acinetobacter_baumannii_ABNIH6__.RAST.CDS.148 and Acinetobacter_baumannii_ABNIH6__.RAST.CDS.993 and Acinetobacter_baumannii_ABNIH6__.RAST.CDS.342 and Acinetobacter_baumannii_ABNIH6__.RAST.CDS.3588 and Acinetobacter_baumannii_ABNIH6__.RAST.CDS.504 and (Acinetobacter_baumannii_ABNIH6__.RAST.CDS.678 or Acinetobacter_baumannii_ABNIH6__.RAST.CDS.1065 or Acinetobacter_baumannii_ABNIH6__.RAST.CDS.2516) and Acinetobacter_baumannii_ABNIH6__.RAST.CDS.1194 and Acinetobacter_baumannii_ABNIH6__.RAST.CDS.2577 and unknown gene and Acinetobacter_baumannii_ABNIH6__.RAST.CDS.3493 and Acinetobacter_baumannii_ABNIH6__.RAST.CDS.228 and Acinetobacter_baumannii_ABNIH6__.RAST.CDS.3492 and unknown gene and Acinetobacter_baumannii_ABNIH6__.RAST.CDS.1617 and Acinetobacter_baumannii_ABNIH6__.RAST.CDS.3155

3. Protein biosynthesis
   => Protein biosynthesis  (cytosol)
   Genes: Acinetobacter_baumannii_ABNIH6__.RAST.CDS.1432 and Acinetobacter_baumannii_ABNIH6__.RAST.CDS.3341 and Acinetobacter_baumannii_ABNIH6__.RAST.CDS.230 and (Acinetobacter_baumannii_ABNIH6__.RAST.CDS.2355 or Acinetobacter_baumannii_ABNIH6__.RAST.CDS.1832) and Acinetobacter_baumannii_ABNIH6__.RAST.CDS.559 and Acinetobacter_baumannii_ABNIH6__.RAST.CDS.358 and Acinetobacter_baumannii_ABNIH6__.RAST.CDS.1412 and Acinetobacter_baumannii_ABNIH6__.RAST.CDS.3198 and Acinetobacter_baumannii_ABNIH6__.RAST.CDS.1748 and Acinetobacter_baumannii_ABNIH6__.RAST.CDS.972 and Acinetobacter_baumannii_ABNIH6__.RAST.CDS.2207 and Acinetobacter_baumannii_ABNIH6__.RAST.CDS.1420 and unknown gene and Acinetobacter_baumannii_ABNIH6__.RAST.CDS.1431 and Acinetobacter_baumannii_ABNIH6__.RAST.CDS.560 and Acinetobacter_baumannii_ABNIH6__.RAST.CDS.730 and Acinetobacter_baumannii_ABNIH6__.RAST.CDS.3804 and Acinetobacter_baumannii_ABNIH6__.RAST.CDS.3232 and (Acinetobacter_baumannii_ABNIH6__.RAST.CDS.100 or Acinetobacter_baumannii_ABNIH6__.RAST.CDS.615) and Acinetobacter_baumannii_ABNIH6__.RAST.CDS.2703 and Acinetobacter_baumannii_ABNIH6__.RAST.CDS.2657 and Acinetobacter_baumannii_ABNIH6__.RAST.CDS.3246 and Acinetobacter_baumannii_ABNIH6__.RAST.CDS.1417 and Acinetobacter_baumannii_ABNIH6__.RAST.CDS.1413 and Acinetobacter_baumannii_ABNIH6__.RAST.CDS.3674 and Acinetobacter_baumannii_ABNIH6__.RAST.CDS.728 and Acinetobacter_baumannii_ABNIH6__.RAST.CDS.3564 and Acinetobacter_baumannii_ABNIH6__.RAST.CDS.572 and Acinetobacter_baumannii_ABNIH6__.RAST.CDS.1414 and Acinetobacter_baumannii_ABNIH6__.RAST.CDS.729 and Acinetobacter_baumannii_ABNIH6__.RAST.CDS.2453 and Acinetobacter_baumannii_ABNIH6__.RAST.CDS.3673 and Acinetobacter_baumannii_ABNIH6__.RAST.CDS.1422 and Acinetobacter_baumannii_ABNIH6__.RAST.CDS.1427 and Acinetobacter_baumannii_ABNIH6__.RAST.CDS.1409 and Acinetobacter_baumannii_ABNIH6__.RAST.CDS.3095 and Acinetobacter_baumannii_ABNIH6__.RAST.CDS.1408 and Acinetobacter_baumannii_ABNIH6__.RAST.CDS.1424 and Acinetobacter_baumannii_ABNIH6__.RAST.CDS.1415 and (Acinetobacter_baumannii_ABNIH6__.RAST.CDS.564 or Acinetobacter_baumannii_ABNIH6__.RAST.CDS.565) and Acinetobacter_baumannii_ABNIH6__.RAST.CDS.1410 and Acinetobacter_baumannii_ABNIH6__.RAST.CDS.3233 and Acinetobacter_baumannii_ABNIH6__.RAST.CDS.3494 and Acinetobacter_baumannii_ABNIH6__.RAST.CDS.213 and Acinetobacter_baumannii_ABNIH6__.RAST.CDS.1426 and Acinetobacter_baumannii_ABNIH6__.RAST.CDS.3565 and Acinetobacter_baumannii_ABNIH6__.RAST.CDS.3342 and Acinetobacter_baumannii_ABNIH6__.RAST.CDS.1411 and Acinetobacter_baumannii_ABNIH6__.RAST.CDS.2269 and Acinetobacter_baumannii_ABNIH6__.RAST.CDS.508 and Acinetobacter_baumannii_ABNIH6__.RAST.CDS.1359 and Acinetobacter_baumannii_ABNIH6__.RAST.CDS.1429 and Acinetobacter_baumannii_ABNIH6__.RAST.CDS.554 and Acinetobacter_baumannii_ABNIH6__.RAST.CDS.3805 and Acinetobacter_baumannii_ABNIH6__.RAST.CDS.3049 and Acinetobacter_baumannii_ABNIH6__.RAST.CDS.1430 and Acinetobacter_baumannii_ABNIH6__.RAST.CDS.1425 and Acinetobacter_baumannii_ABNIH6__.RAST.CDS.158 and Acinetobacter_baumannii_ABNIH6__.RAST.CDS.1419 and Acinetobacter_baumannii_ABNIH6__.RAST.CDS.1434 and Acinetobacter_baumannii_ABNIH6__.RAST.CDS.2085 and Acinetobacter_baumannii_ABNIH6__.RAST.CDS.2660 and Acinetobacter_baumannii_ABNIH6__.RAST.CDS.1407 and Acinetobacter_baumannii_ABNIH6__.RAST.CDS.563 and Acinetobacter_baumannii_ABNIH6__.RAST.CDS.3340 and Acinetobacter_baumannii_ABNIH6__.RAST.CDS.1421 and Acinetobacter_baumannii_ABNIH6__.RAST.CDS.157 and Acinetobacter_baumannii_ABNIH6__.RAST.CDS.3229 and Acinetobacter_baumannii_ABNIH6__.RAST.CDS.1097 and Acinetobacter_baumannii_ABNIH6__.RAST.CDS.3803 and Acinetobacter_baumannii_ABNIH6__.RAST.CDS.1416 and Acinetobacter_baumannii_ABNIH6__.RAST.CDS.2702 and Acinetobacter_baumannii_ABNIH6__.RAST.CDS.3480 and Acinetobacter_baumannii_ABNIH6__.RAST.CDS.71 and Acinetobacter_baumannii_ABNIH6__.RAST.CDS.1423 and unknown gene and Acinetobacter_baumannii_ABNIH6__.RAST.CDS.1418

4. RNA transcription
   => RNA transcription  (cytosol)
   Genes: Acinetobacter_baumannii_ABNIH6__.RAST.CDS.2960 and unknown genes and Acinetobacter_baumannii_ABNIH6__.RAST.CDS.3807 and Acinetobacter_baumannii_ABNIH6__.RAST.CDS.2659 and Acinetobacter_baumannii_ABNIH6__.RAST.CDS.857 and Acinetobacter_baumannii_ABNIH6__.RAST.CDS.3219 and unknown gene and Acinetobacter_baumannii_ABNIH6__.RAST.CDS.3806 and Acinetobacter_baumannii_ABNIH6__.RAST.CDS.48 and Acinetobacter_baumannii_ABNIH6__.RAST.CDS.2069 and Acinetobacter_baumannii_ABNIH6__.RAST.CDS.3495 and Acinetobacter_baumannii_ABNIH6__.RAST.CDS.1433

Boundary reactions, cytosol, leaves the system: 4-Hydroxy-benzyl alcohol; 5-deoxyribose; 5-Methylthio-D-ribose; S-Adenosyl-4-methylthio-2-oxobutanoate; Sodium; Biotin; 5-Deoxyadenosine; [ThiS protein].

Boundary reactions, extracellular space, both ways: 2-Hydroxyphenylacetate; 4-Aminobutanoate; 4-hydroxyphenylacetate; 7-Aminoclonazepam; Malonate; L-cysteate(1-); Acetate; Acetoacetate; Acetaldehyde; N-acetyl-D-glucosamine; Adenine; 2-Oxoglutarate; D-alanine; L-alanine; L-alanyl-L-aspartate; L-alanyl-L-glutamine; L-alanyl-L-glutamate; L-alanylglycine; L-alanyl-L-histidine; L-alanyl-L-leucine; L-alanyl-L-threonine; Allantoin; 7-Amino Nitrozepam; Arbutin; L-arginine; L-aspartate; (R)-3-hydroxybutyrate; Butyrate; butanesulfonate; calcium(2+); Cadmium; L-cysteinylglycine; Chloramphenicol; Choline; Chloride; Carbon dioxide; Co2+; cytosine; Cu2+; Cyanate; Clonazepam; ethanesulfonate; Ethanol; Fe2+; Fe3+; Ferrichrome; D-Fructose; Fumarate; D-Galactarate; D-Galactonate; galactitol; D-Glucosamine; glycolaldehyde; D-glucose; D-glucarate(2-); L-glutamate; Glycine; Glycyl-L-asparagine; Glycyl-L-aspartate; glycine betaine; Gly-Cys; Glycyl-L-glutamine; Glycyl-L-glutamate; Glycylleucine; Glycyl-L-methionine; Glycylphenylalanine; Glycylproline; Glycyl-L-tyrosine; proton; Water; Hexadecanoate (n-C16:0); hexanesulfonate; Hg2+; L-histidine; Hypoxanthine; L-isoleucine; Isethionic acid; potassium; D-lactate; L-lactate; L-leucine; L-lysine; L-malate; Maltose; D-Mannose; methanol; D-Methionine; L-methionine; L-methionyl-L-alanine; L-methionine-R-sulfoxide; L-Methionine Sulfoxide; magnesium; Mn2+; D-Mannitol; 3-(n-Morpholino)Propanesulfonic Acid; Menaquinone 8; methanesulfonate; Sodium; Nicotinate; Nitrosochloramphenicol; Ammonium; Nitrite; Nitrate; Nitrazepam, Benzalin, Neozepam; O2; octadecanoate (n-C18:0); Ornithine; oxalate(2-); phenylacetate; Lead; L-phenylalanine; Protoheme; keto-phenylpyruvate; hydrogenphosphate; Pimelate; (R)-Pantothenate; Diphosphate; L-proline; Riboflavin; Salicin; D-glucitol; D-serine; L-serine; sulfate; Spermidine; Succinate; Sucrose; sulfoacetate; Taurine; Thiamin; Trehalose; L-tryptophan; thiosulfate(2-); tetradecanoate (n-C14:0); L-tyrosine; uracil; L-valine; Xanthine; Zinc.

Boundary reactions, cytosol, both ways: Produced biomass; Sulfur; Thiocarboxy-[ThiS protein].

Subsystem: Exchange/demand reaction